Vitamin B6 metabolism in Clostridium saccharogumia DSM 17460
Subsystem of AGORA 1.03 Clostridium saccharogumia DSM 17460, a genome-scale metabolic model of Clostridium saccharogumia DSM 17460. It holds 6 reactions and 5 genes.

- D-Erythrose 4-phosphate + H2O + NAD+ <=> 4-Phospho-D-erythronate + 2 H+ + NADH in the cytosol. Erythrose 4-phosphate dehydrogenase (EC 1.2.1.72), encoded by g.240337.CDS.566.
- L-glutamate(1-) + 2-Oxo-3-hydroxy-4-phosphobutanoate <=> 2-Oxoglutarate + O-Phospho-4-hydroxy-L-threonine in the cytosol. O-Phospho-4-hydroxy-L-threonine:2-oxoglutarate aminotransferase (EC 2.6.1.52), encoded by g.240337.CDS.2772.
- H2O + O-Phospho-4-hydroxy-L-threonine => 4-Hydroxy-L-threonine + phosphate in the cytosol. 4-Hydroxy-L-threonine synthase (EC 4.2.3, 4.2.3.1), encoded by g.240337.CDS.2785.
- ATP + Pyridoxamine => ADP + H+ + Pyridoxamine 5-phosphate in the cytosol. Pyridoxamine Kinase (EC 2.7.1.35), encoded by g.240337.CDS.12 or g.240337.CDS.2633.
- ATP + Pyridoxal => ADP + H+ + Pyridoxal 5-phosphate in the cytosol. Pyridoxal Kinase (EC 2.7.1.35), encoded by g.240337.CDS.12 or g.240337.CDS.2633.
- ATP + Pyridoxine => ADP + H+ + Pyridoxine 5-phosphate in the cytosol. Pyridoxine Kinase (EC 2.7.1.35), encoded by g.240337.CDS.12 or g.240337.CDS.2633.

Genes: g.240337.CDS.2785, g.240337.CDS.566, g.240337.CDS.2772, g.240337.CDS.12, g.240337.CDS.2633